A KEGG organism pathway
Organism: Staphylococcus epidermidis RP62A (MRSE) (Prokaryotes > Bacteria > Bacilli > Staphylococcus)
Genes are placed on KEGG's reference pathway by orthology. The organism may not use every step.

Reaction sequence 1
1) beta-D-Glucose 6-phosphate <=> D-Glucono-1,5-lactone 6-phosphate. beta-D-Glucose 6-phosphate + NADP+ <=> D-Glucono-1,5-lactone 6-phosphate + NADPH + H+ (R02736, EC 1.1.1.363, 1.1.1.49). Catalysed by glucose-6-phosphate 1-dehydrogenase: zwf-2 (SERP1067). Alternatively: beta-D-Glucose 6-phosphate + NAD+ <=> D-Glucono-1,5-lactone 6-phosphate + NADH + H+ (R10907, EC 1.1.1.363). Catalysed by glucose-6-phosphate 1-dehydrogenase: zwf-2.
2) D-Glucono-1,5-lactone 6-phosphate <=> 6-Phospho-D-gluconate. D-Glucono-1,5-lactone 6-phosphate + H2O <=> 6-Phospho-D-gluconate (R02035, EC 3.1.1.31). Catalysed by 6-phosphogluconolactonase: SERP1457.
3) 6-Phospho-D-gluconate <=> D-Ribulose 5-phosphate. 6-Phospho-D-gluconate + NADP+ <=> D-Ribulose 5-phosphate + CO2 + NADPH + H+ (R01528, EC 1.1.1.44). Catalysed by 6-phosphogluconate dehydrogenase: gnd (SERP1071). Alternatively: 6-Phospho-D-gluconate + NAD+ <=> D-Ribulose 5-phosphate + CO2 + NADH + H+ (R10221, EC 1.1.1.343). Catalysed by 6-phosphogluconate dehydrogenase: gnd.
4) D-Ribulose 5-phosphate <=> D-Xylulose 5-phosphate (R01529, EC 5.1.3.1). Catalysed by ribulose-phosphate 3-epimerase: rpe (SERP0788).
5) From the product of step 3: D-Ribulose 5-phosphate <=> D-Ribose 5-phosphate. D-Ribose 5-phosphate <=> D-Ribulose 5-phosphate (R01056, EC 5.3.1.6). Catalysed by ribose 5-phosphate isomerase A: rpiA (SERP1924).
6) D-Ribose 5-phosphate + D-Xylulose 5-phosphate <=> Sedoheptulose 7-phosphate + D-Glyceraldehyde 3-phosphate. Sedoheptulose 7-phosphate + D-Glyceraldehyde 3-phosphate <=> D-Ribose 5-phosphate + D-Xylulose 5-phosphate (R01641, EC 2.2.1.1). Catalysed by transketolase: tkt (SERP0912).
7) Sedoheptulose 7-phosphate + D-Glyceraldehyde 3-phosphate <=> D-Erythrose 4-phosphate + D-Fructose 6-phosphate (R08575, EC 2.2.1.2). Catalysed by transaldolase: tal (SERP1336).
8) D-Erythrose 4-phosphate + D-Xylulose 5-phosphate <=> D-Fructose 6-phosphate + D-Glyceraldehyde 3-phosphate. D-Fructose 6-phosphate + D-Glyceraldehyde 3-phosphate <=> D-Erythrose 4-phosphate + D-Xylulose 5-phosphate (R01067, EC 2.2.1.1). Catalysed by transketolase: tkt.
9) D-Fructose 6-phosphate <=> alpha-D-Glucose 6-phosphate. alpha-D-Glucose 6-phosphate <=> D-Fructose 6-phosphate (R13199, EC 5.3.1.9). Catalysed by glucose-6-phosphate isomerase: pgi (SERP0550).
10) alpha-D-Glucose 6-phosphate <=> beta-D-Glucose 6-phosphate (R02739, EC 5.3.1.9). Catalysed by glucose-6-phosphate isomerase: pgi.

Reaction sequence 2
1) D-Ribulose 5-phosphate + Formaldehyde <=> D-arabino-Hex-3-ulose 6-phosphate (R05338, EC 4.1.2.43). Catalysed by 3-hexulose-6-phosphate synthase: SERP0216.
2) D-arabino-Hex-3-ulose 6-phosphate <=> D-Fructose 6-phosphate (R05339, EC 5.3.1.27). Catalysed by 6-phospho-3-hexuloisomerase: SERP0217.
3) D-Fructose 6-phosphate <=> D-Fructose 1,6-bisphosphate. ATP + D-Fructose 6-phosphate <=> ADP + D-Fructose 1,6-bisphosphate (R00756, EC 2.7.1.11). Catalysed by 6-phosphofructokinase 1: pfkA (SERP1262).
4) D-Fructose 1,6-bisphosphate <=> D-Glyceraldehyde 3-phosphate. D-Fructose 1,6-bisphosphate <=> Glycerone phosphate + D-Glyceraldehyde 3-phosphate (R01068, EC 4.1.2.13). Catalysed by fructose-bisphosphate aldolase, class I: fdaB (SERP2166); fructose-bisphosphate aldolase, class II: fbaA (SERP1732).

Reaction sequence 3
1) Sulfate <=> Adenylyl sulfate. ATP + Sulfate <=> Diphosphate + Adenylyl sulfate (R00529, EC 2.7.7.4). Catalysed by sulfate adenylyltransferase: sat (SERP2186).
2) Adenylyl sulfate <=> 3'-Phosphoadenylyl sulfate. ATP + Adenylyl sulfate <=> ADP + 3'-Phosphoadenylyl sulfate (R00509, EC 2.7.1.25). Catalysed by adenylylsulfate kinase: cysC (SERP2185).
3) 3'-Phosphoadenylyl sulfate <=> Sulfite. Thioredoxin + 3'-Phosphoadenylyl sulfate <=> Thioredoxin disulfide + Sulfite + Adenosine 3',5'-bisphosphate (R02021, EC 1.8.4.8). Catalysed by phosphoadenosine phosphosulfate reductase: cysH (SERP2192).
4) Sulfite <=> Hydrogen sulfide. Hydrogen sulfide + 3 NADP+ + 3 H2O <=> Sulfite + 3 NADPH + 3 H+ (R00858, EC 1.8.1.2). Catalysed by sulfite reductase (NADPH) flavoprotein alpha-component: cysJ (SERP2191); sulfite reductase (NADPH) hemoprotein beta-component: cysI (SERP2190).

Reaction sequence 4
1) Acetyl-CoA <=> Acetyl phosphate. Acetyl-CoA + Orthophosphate <=> CoA + Acetyl phosphate (R00230, EC 2.3.1.8). Catalysed by phosphate acetyltransferase: pta (SERP0236).
2) Acetyl phosphate <=> Acetate. ATP + Acetate <=> ADP + Acetyl phosphate (R00315, EC 2.7.2.1). Catalysed by acetate kinase: ackA (SERP1275).

Reaction sequence 5 (genes listed for only part of it)
1) CO2 + D-Ribulose 1,5-bisphosphate <=> 3-Phospho-D-glycerate. Reaction R00024. No gene is listed for this step.
2) 3-Phospho-D-glycerate <=> 3-Phospho-D-glyceroyl phosphate. ATP + 3-Phospho-D-glycerate <=> ADP + 3-Phospho-D-glyceroyl phosphate (R01512, EC 2.7.2.3). Catalysed by phosphoglycerate kinase: pgk (SERP0443).
3) 3-Phospho-D-glyceroyl phosphate <=> D-Glyceraldehyde 3-phosphate. D-Glyceraldehyde 3-phosphate + Orthophosphate + NAD+ <=> 3-Phospho-D-glyceroyl phosphate + NADH + H+ (R01061, EC 1.2.1.12, 1.2.1.59). Catalysed by glyceraldehyde 3-phosphate dehydrogenase (phosphorylating): gapA-1 (SERP0442); glyceraldehyde-3-phosphate dehydrogenase (NAD(P)+) (phosphorylating): gapA-2 (SERP1250). Alternatively: D-Glyceraldehyde 3-phosphate + Orthophosphate + NADP+ <=> 3-Phospho-D-glyceroyl phosphate + NADPH + H+ (R01063, EC 1.2.1.59). Catalysed by glyceraldehyde-3-phosphate dehydrogenase (NAD(P)+) (phosphorylating): gapA-2.
4) D-Glyceraldehyde 3-phosphate <=> Glycerone phosphate (R01015, EC 5.3.1.1). Catalysed by triosephosphate isomerase (TIM): tpiA (SERP0444).
5) D-Glyceraldehyde 3-phosphate + Glycerone phosphate <=> D-Fructose 1,6-bisphosphate. Reaction R01068 (fdaB, fbaA), as in step 4 of reaction sequence 2.
6) D-Fructose 1,6-bisphosphate <=> D-Fructose 6-phosphate. D-Fructose 1,6-bisphosphate + H2O <=> D-Fructose 6-phosphate + Orthophosphate (R00762, EC 3.1.3.11). Catalysed by fructose-1,6-bisphosphatase III: SERP2076.
7) D-Fructose 6-phosphate + D-Glyceraldehyde 3-phosphate <=> D-Erythrose 4-phosphate + D-Xylulose 5-phosphate. Reaction R01067 (tkt), as in step 8 of reaction sequence 1.
8) D-Erythrose 4-phosphate + Glycerone phosphate <=> Sedoheptulose 1,7-bisphosphate. Sedoheptulose 1,7-bisphosphate <=> Glycerone phosphate + D-Erythrose 4-phosphate (R01829, EC 4.1.2.13). Catalysed by fructose-bisphosphate aldolase, class I: fdaB; fructose-bisphosphate aldolase, class II: fbaA.
9) From the product of step 7: D-Erythrose 4-phosphate + D-Fructose 6-phosphate <=> Sedoheptulose 7-phosphate + D-Glyceraldehyde 3-phosphate. Reaction R08575 (tal), as in step 7 of reaction sequence 1.
10) From the product of step 8: Sedoheptulose 1,7-bisphosphate <=> Sedoheptulose 7-phosphate. Reaction R01845. No gene is listed for this step.
11) Sedoheptulose 7-phosphate + D-Glyceraldehyde 3-phosphate <=> D-Ribose 5-phosphate + D-Xylulose 5-phosphate. Reaction R01641 (tkt), as in step 6 of reaction sequence 1.
12) D-Ribose 5-phosphate <=> D-Ribulose 5-phosphate. Reaction R01056 (rpiA), as in step 5 of reaction sequence 1.
13) From the product of step 11: D-Xylulose 5-phosphate <=> D-Ribulose 5-phosphate. Reaction R01529 (rpe), as in step 4 of reaction sequence 1.
14) D-Ribulose 5-phosphate <=> D-Ribulose 1,5-bisphosphate. Reaction R01523. No gene is listed for this step.

Reaction sequence 6 (genes listed for only part of it)
1) Acetyl-CoA <=> Pyruvate. 2 Reduced ferredoxin + Acetyl-CoA + CO2 + 2 H+ <=> 2 Oxidized ferredoxin + Pyruvate + CoA (R01196, EC 1.2.7.11). Catalysed by 2-oxoglutarate/2-oxoacid ferredoxin oxidoreductase subunit alpha: SERP0856; 2-oxoglutarate/2-oxoacid ferredoxin oxidoreductase subunit beta: SERP0857.
2) Pyruvate <=> Phosphoenolpyruvate. ATP + Pyruvate + Orthophosphate <=> AMP + Phosphoenolpyruvate + Diphosphate (R00206, EC 2.7.9.1). Catalysed by pyruvate, orthophosphate dikinase: ppdK (SERP2170).
3) Phosphoenolpyruvate <=> Oxaloacetate. Reaction R00345. No gene is listed for this step.
* Alternative to steps 2-3: Pyruvate <=> Oxaloacetate. ATP + Pyruvate + HCO3- <=> ADP + Orthophosphate + Oxaloacetate (R00344, EC 6.4.1.1). Catalysed by pyruvate carboxylase: pyc (SERP0704).
4) Oxaloacetate <=> (S)-Malate. (S)-Malate + NAD+ <=> Oxaloacetate + NADH + H+ (R00342, EC 1.1.1.37). Catalysed by malate dehydrogenase: mdh (SERP0347).
5) (S)-Malate <=> Fumarate. (S)-Malate <=> Fumarate + H2O (R01082, EC 4.2.1.2). Catalysed by fumarate hydratase, class II: fumC (SERP1387).
6) Fumarate <=> Succinate. Quinone + Succinate <=> Hydroquinone + Fumarate (R02164, EC 1.3.5.1). Catalysed by succinate dehydrogenase flavoprotein subunit: SERP0731; succinate dehydrogenase iron-sulfur subunit: SERP0732; succinate dehydrogenase cytochrome b subunit: sdhC (SERP0730).
7) Succinate <=> Succinyl-CoA. ATP + Succinate + CoA <=> ADP + Orthophosphate + Succinyl-CoA (R00405, EC 6.2.1.5). Catalysed by succinyl-CoA synthetase alpha subunit: sucD (SERP0814); succinyl-CoA synthetase beta subunit: sucC (SERP0813).
8) Succinyl-CoA <=> 2-Oxoglutarate. 2 Reduced ferredoxin + Succinyl-CoA + CO2 + 2 H+ <=> 2 Oxidized ferredoxin + 2-Oxoglutarate + CoA (R01197, EC 1.2.7.11, 1.2.7.3). Catalysed by 2-oxoglutarate/2-oxoacid ferredoxin oxidoreductase subunit alpha: SERP0856; 2-oxoglutarate/2-oxoacid ferredoxin oxidoreductase subunit beta: SERP0857.
9) 2-Oxoglutarate <=> Isocitrate. Isocitrate + NADP+ <=> 2-Oxoglutarate + CO2 + NADPH + H+ (R00267, EC 1.1.1.42). Catalysed by isocitrate dehydrogenase: icd (SERP1257).
10) Isocitrate <=> cis-Aconitate. Isocitrate <=> cis-Aconitate + H2O (R01900, EC 4.2.1.3). Catalysed by aconitate hydratase: acnA (SERP0921).
11) cis-Aconitate <=> Citrate. Citrate <=> cis-Aconitate + H2O (R01325, EC 4.2.1.3). Catalysed by aconitate hydratase: acnA.
12) Citrate <=> (3S)-Citryl-CoA. Reaction R01322. No gene is listed for this step.
13) (3S)-Citryl-CoA <=> Oxaloacetate + Acetyl-CoA. Reaction R00354. No gene is listed for this step.

Reaction sequence 7 (genes listed for only part of it)
1) Oxaloacetate + Propanoyl-CoA <=> 2-Methylcitrate. 2-Methylcitrate + CoA <=> Propanoyl-CoA + Oxaloacetate + H2O (R00931, EC 2.3.3.5). Catalysed by 2-methylcitrate synthase: gltA (SERP1258).
2) 2-Methylcitrate <=> 2-Methyl-trans-aconitate. Reaction R11263. No gene is listed for this step.
3) 2-Methyl-trans-aconitate <=> (Z)-But-2-ene-1,2,3-tricarboxylate. Reaction R11264. No gene is listed for this step.
4) (Z)-But-2-ene-1,2,3-tricarboxylate <=> (2S,3R)-3-Hydroxybutane-1,2,3-tricarboxylate. (2S,3R)-3-Hydroxybutane-1,2,3-tricarboxylate <=> (Z)-But-2-ene-1,2,3-tricarboxylate + H2O (R04425, EC 4.2.1.99). Catalysed by aconitate hydratase A / 2-methylisocitrate dehydratase: acnA.
5) (2S,3R)-3-Hydroxybutane-1,2,3-tricarboxylate <=> Succinate. Reaction R00409. No gene is listed for this step.
6) Succinate <=> Fumarate. Reaction R02164 (SERP0731, SERP0732, sdhC), as in step 6 of reaction sequence 6.
7) Fumarate <=> (S)-Malate. Reaction R01082 (fumC), as in step 5 of reaction sequence 6.
8) (S)-Malate <=> Oxaloacetate. Reaction R00342 (mdh), as in step 4 of reaction sequence 6. Alternatively: (S)-Malate + Quinone <=> Oxaloacetate + Hydroquinone (R00361, EC 1.1.5.4). Catalysed by malate dehydrogenase (quinone): mqo-1 (SERP1955), mqo-2 (SERP2168), mqo-3 (SERP2312), mqo-4 (SERP2412).

Reaction sequence 8
1) Nitrate <=> Nitrite. Nitrite + Acceptor + H2O <=> Nitrate + Reduced acceptor (R00798, EC 1.7.99.-). Catalysed by nitrate reductase / nitrite oxidoreductase, alpha subunit: narG (SERP1987); nitrate reductase / nitrite oxidoreductase, beta subunit: narH (SERP1986); nitrate reductase gamma subunit: narI (SERP1984).
2) Nitrite <=> Ammonia. Ammonia + 3 NAD+ + 2 H2O <=> Nitrite + 3 NADH + 3 H+ (R00787, EC 1.7.1.4). Catalysed by nitrite reductase [NAD(P)H] small subunit: nirD (SERP1989); nitrite reductase [NAD(P)H] large subunit: nirB (SERP1990). Alternatively: Ammonia + 3 NADP+ + 2 H2O <=> Nitrite + 3 NADPH + 3 H+ (R00789, EC 1.7.1.4). Catalysed by nitrite reductase [NAD(P)H] small subunit: nirD; nitrite reductase [NAD(P)H] large subunit: nirB.

Further reactions
* Acetyl-CoA <=> Malonyl-CoA. ATP + Acetyl-CoA + HCO3- <=> ADP + Orthophosphate + Malonyl-CoA (R00742, EC 6.4.1.2). Catalysed by acetyl-CoA carboxylase, biotin carboxylase subunit: accC (SERP1087), SERP1169; acetyl-CoA carboxylase carboxyl transferase subunit alpha: accA (SERP1263); acetyl-CoA carboxylase carboxyl transferase subunit beta: accD (SERP1264); acetyl-CoA carboxylase biotin carboxyl carrier protein: accB (SERP1088), SERP1170.
* Propenoyl-CoA <=> Propanoyl-CoA. Propanoyl-CoA + NADP+ <=> Propenoyl-CoA + NADPH + H+ (R00919, EC 1.3.1.-). Catalysed by acrylyl-CoA reductase (NADPH): SERP1962.
* Acetoacetyl-CoA <=> Acetyl-CoA. 2 Acetyl-CoA <=> CoA + Acetoacetyl-CoA (R00238, EC 2.3.1.9). Catalysed by acetyl-CoA C-acetyltransferase: SERP0032, SERP0220.
* Catechol <=> 2-Hydroxymuconate semialdehyde. Catechol + Oxygen <=> 2-Hydroxymuconate semialdehyde (R00816, EC 1.13.11.2). Catalysed by catechol 2,3-dioxygenase: SERP0760, SERP2083.
* 2-Hydroxymuconate <=> gamma-Oxalocrotonate (R03966, EC 5.3.2.6). Catalysed by 4-oxalocrotonate tautomerase: dmpI (SERP0934).
* 2-Hydroxy-2,4-pentadienoate <=> 4-Hydroxy-2-oxopentanoate. 2-Hydroxy-2,4-pentadienoate + H2O <=> 4-Hydroxy-2-oxopentanoate (R02601, EC 4.2.1.80). Catalysed by 2-keto-4-pentenoate hydratase: SERP0061.
* Acetaldehyde <=> Acetyl-CoA. Acetaldehyde + CoA + NAD+ <=> Acetyl-CoA + NADH + H+ (R00228, EC 1.2.1.10). Catalysed by acetaldehyde dehydrogenase / alcohol dehydrogenase: SERP0389.
* 4-Methylcatechol <=> 2-Hydroxy-5-methyl-cis,cis-muconic semialdehyde. 4-Methylcatechol + Oxygen <=> 2-Hydroxy-5-methyl-cis,cis-muconic semialdehyde (R05295, EC 1.13.11.2). Catalysed by catechol 2,3-dioxygenase: SERP0760, SERP2083.
* 2-Hydroxy-5-methyl-cis,cis-muconate <=> 2-Oxo-5-methyl-cis-muconate (R05389, EC 5.3.2.6). Catalysed by 4-oxalocrotonate tautomerase: dmpI.
* Oxaloacetate + Acetyl-CoA <=> Citrate. Citrate + CoA <=> Acetyl-CoA + H2O + Oxaloacetate (R00351, EC 2.3.3.1, 2.3.3.5). Catalysed by citrate synthase: gltA.
* Isocitrate <=> Oxalosuccinate. Isocitrate + NADP+ <=> Oxalosuccinate + NADPH + H+ (R01899, EC 1.1.1.42). Catalysed by isocitrate dehydrogenase: icd.
* Oxalosuccinate <=> 2-Oxoglutarate. Oxalosuccinate <=> 2-Oxoglutarate + CO2 (R00268, EC 1.1.1.42). Catalysed by isocitrate dehydrogenase: icd.
* 2-Oxoglutarate <=> L-Glutamate. L-Glutamate + NADP+ + H2O <=> 2-Oxoglutarate + Ammonia + NADPH + H+ (R00248, EC 1.4.1.13). Catalysed by glutamate synthase (NADPH) small chain: gltD (SERP0109).
* Glycine <=> L-Serine. 5,10-Methylenetetrahydrofolate + Glycine + H2O <=> Tetrahydrofolate + L-Serine (R00945, EC 2.1.2.1). Catalysed by glycine hydroxymethyltransferase: glyA (SERP1719).
* Hydroxypyruvate <=> D-Glycerate. D-Glycerate + NAD+ <=> Hydroxypyruvate + NADH + H+ (R01388, EC 1.1.1.26). Catalysed by glyoxylate reductase: SERP0516.
* D-Glycerate <=> 2-Phospho-D-glycerate. D-Glycerate + ATP <=> 2-Phospho-D-glycerate + ADP (R08572, EC 2.7.1.165). Catalysed by glycerate 2-kinase: SERP0409, garK (SERP2012).
* 2-Phospho-D-glycerate <=> Phosphoenolpyruvate. 2-Phospho-D-glycerate <=> Phosphoenolpyruvate + H2O (R00658, EC 4.2.1.11). Catalysed by enolase 1/2/3: eno (SERP0446).
* Acetate <=> Acetyl-CoA. ATP + Acetate + CoA <=> AMP + Diphosphate + Acetyl-CoA (R00235, EC 6.2.1.1). Catalysed by acetyl-CoA synthetase: SERP2172.
* Formate + Tetrahydrofolate <=> 10-Formyltetrahydrofolate. Tetrahydrofolate + Formate + ATP <=> ADP + Orthophosphate + 10-Formyltetrahydrofolate (R00943, EC 6.3.4.3). Catalysed by formate--tetrahydrofolate ligase: fhs (SERP1295).
* 10-Formyltetrahydrofolate <=> 5,10-Methenyltetrahydrofolate. 5,10-Methenyltetrahydrofolate + H2O <=> 10-Formyltetrahydrofolate + H+ (R01655, EC 3.5.4.9). Catalysed by methylenetetrahydrofolate dehydrogenase (NADP+) / methenyltetrahydrofolate cyclohydrolase: folD (SERP0648).
* 5,10-Methenyltetrahydrofolate <=> 5,10-Methylenetetrahydrofolate. 5,10-Methylenetetrahydrofolate + NADP+ <=> 5,10-Methenyltetrahydrofolate + NADPH (R01220, EC 1.5.1.5). Catalysed by methylenetetrahydrofolate dehydrogenase (NADP+) / methenyltetrahydrofolate cyclohydrolase: folD.
* 5,10-Methylenetetrahydrofolate <=> 5-Methyltetrahydrofolate. 5-Methyltetrahydrofolate + NAD+ <=> 5,10-Methylenetetrahydrofolate + NADH + H+ (R07168, EC 1.5.1.54). Catalysed by methionine synthase / methylenetetrahydrofolate reductase (NADH): SERP0035.
* (2R)-3-Sulfolactate <=> 3-Sulfopyruvate. (2R)-3-Sulfolactate + NAD+ <=> 3-Sulfopyruvate + NADH + H+ (R07136, EC 1.1.1.37). Catalysed by malate dehydrogenase: mdh.
* L-Aspartate <=> 4-Phospho-L-aspartate. ATP + L-Aspartate <=> ADP + 4-Phospho-L-aspartate (R00480, EC 2.7.2.4). Catalysed by aspartate kinase: SERP0896, lysC (SERP0963).
* 4-Phospho-L-aspartate <=> L-Aspartate 4-semialdehyde. L-Aspartate 4-semialdehyde + Orthophosphate + NADP+ <=> 4-Phospho-L-aspartate + NADPH + H+ (R02291, EC 1.2.1.11). Catalysed by aspartate-semialdehyde dehydrogenase: asd (SERP0964).
* Oxaloacetate <=> Phosphoenolpyruvate. ATP + Oxaloacetate <=> ADP + Phosphoenolpyruvate + CO2 (R00341, EC 4.1.1.49). Catalysed by phosphoenolpyruvate carboxykinase (ATP): pckA (SERP1353).
* Nitrate <=> Nitrite. Nitrate + Hydroquinone <=> Nitrite + Quinone + H2O (R09497, EC 1.7.5.1). Catalysed by nitrate reductase / nitrite oxidoreductase, alpha subunit: narG; nitrate reductase / nitrite oxidoreductase, beta subunit: narH; nitrate reductase gamma subunit: narI.
* Thiosulfate <=> Tetrathionate. 2 Thiosulfate + Decylubiquinone <=> Tetrathionate + Decylubiquinol (R07177, EC 1.8.5.2). Catalysed by thiosulfate dehydrogenase (quinone) large subunit: SERP0366.
* Acetaldehyde <=> Acetate. Acetaldehyde + NAD+ + H2O <=> Acetate + NADH + H+ (R00710, EC 1.2.1.3). Catalysed by aldehyde dehydrogenase (NAD+): SERP1729, aldA-2 (SERP2084).
* Glycolaldehyde <=> Glycolate. Glycolaldehyde + NAD+ + H2O <=> Glycolate + NADH + H+ (R01333, EC 1.2.1.21). Catalysed by lactaldehyde dehydrogenase / glycolaldehyde dehydrogenase: SERP2080.
* Glycolate <=> Glyoxylate. Glycolate + NAD+ <=> Glyoxylate + NADH + H+ (R00717, EC 1.1.1.26). Catalysed by glyoxylate reductase: SERP0516.
* Pyruvate <=> Phosphoenolpyruvate. ATP + Pyruvate <=> ADP + Phosphoenolpyruvate (R00200, EC 2.7.1.40). Catalysed by pyruvate kinase: pyk (SERP1261).
* Pyruvate <=> Acetyl-CoA. Pyruvate + CoA + NAD+ <=> Acetyl-CoA + CO2 + NADH + H+ (R00209, EC 1.2.1.104). Catalysed by pyruvate dehydrogenase E1 component subunit alpha: pdhA (SERP0680); pyruvate dehydrogenase E1 component subunit beta: pdhB (SERP0681); dihydrolipoyl dehydrogenase: pdhD (SERP0683), lpdA (SERP1079), SERP2327; pyruvate dehydrogenase E2 component (dihydrolipoyllysine-residue acetyltransferase): pdhC (SERP0682), SERP2324.
* Pyruvate <=> Acetyl-CoA. Acetyl-CoA + Formate <=> CoA + Pyruvate (R00212, EC 2.3.1.54). Catalysed by formate C-acetyltransferase: pflB (SERP2366).
* L-Glutamate <=> L-Glutamine. 2 L-Glutamate + NADP+ <=> L-Glutamine + 2-Oxoglutarate + NADPH + H+ (R00114, EC 1.4.1.13). Catalysed by glutamate synthase (NADPH) small chain: gltD.
* L-Glutamate <=> 2-Oxoglutarate. L-Glutamate + NAD+ + H2O <=> 2-Oxoglutarate + Ammonia + NADH + H+ (R00243, EC 1.4.1.2). Catalysed by glutamate dehydrogenase: gluD (SERP0546).
* 2-Oxoglutarate <=> Succinyl-CoA. 2-Oxoglutarate + CoA + NAD+ <=> Succinyl-CoA + CO2 + NADH + H+ (R08549, EC 1.2.1.105). Catalysed by 2-oxoglutarate dehydrogenase E1 component: sucA (SERP0986); dihydrolipoyl dehydrogenase: pdhD, lpdA, SERP2327; 2-oxoglutarate dehydrogenase E2 component (dihydrolipoamide succinyltransferase): sucB (SERP0985).
* 4-Aminobutanoate <=> Succinate semialdehyde. 4-Aminobutanoate + 2-Oxoglutarate <=> Succinate semialdehyde + L-Glutamate (R01648, EC 2.6.1.19). Catalysed by 4-aminobutyrate aminotransferase: SERP2159.
* L-Glutamyl-tRNA(Glu) <=> (S)-4-Amino-5-oxopentanoate. L-Glutamyl-tRNA(Glu) + NADPH + H+ <=> (S)-4-Amino-5-oxopentanoate + tRNA(Glu) + NADP+ (R04109, EC 1.2.1.70). Catalysed by glutamyl-tRNA reductase: hemA (SERP1236).
* (S)-4-Amino-5-oxopentanoate <=> 5-Aminolevulinate. 5-Aminolevulinate <=> (S)-4-Amino-5-oxopentanoate (R02272, EC 5.4.3.8). Catalysed by glutamate-1-semialdehyde 2,1-aminomutase: hemL-1 (SERP1231), hemL-2 (SERP1401).
* 5-Aminolevulinate <=> Porphobilinogen. 2 5-Aminolevulinate <=> Porphobilinogen + 2 H2O (R00036, EC 4.2.1.24). Catalysed by porphobilinogen synthase: hemB (SERP1232).
* Porphobilinogen <=> Hydroxymethylbilane. 4 Porphobilinogen + H2O <=> Hydroxymethylbilane + 4 Ammonia (R00084, EC 2.5.1.61). Catalysed by hydroxymethylbilane synthase: hemC (SERP1234).
* Hydroxymethylbilane <=> Uroporphyrinogen III. Hydroxymethylbilane <=> Uroporphyrinogen III + H2O (R03165, EC 4.2.1.75). Catalysed by uroporphyrinogen-III synthase: hemD (SERP1233).
* Uroporphyrinogen III <=> Precorrin 2. 2 S-Adenosyl-L-methionine + Uroporphyrinogen III <=> 2 S-Adenosyl-L-homocysteine + Precorrin 2 (R03194, EC 2.1.1.107). Catalysed by uroporphyrin-III C-methyltransferase: SERP1988, SERP2189.
* 3-Phospho-D-glycerate <=> 3-Phosphonooxypyruvate. 3-Phospho-D-glycerate + NAD+ <=> 3-Phosphonooxypyruvate + NADH + H+ (R01513, EC 1.1.1.95). Catalysed by D-3-phosphoglycerate dehydrogenase / 2-oxoglutarate reductase: serA (SERP1288).
* D-Ribose 5-phosphate <=> 5-Phospho-alpha-D-ribose 1-diphosphate. ATP + D-Ribose 5-phosphate <=> AMP + 5-Phospho-alpha-D-ribose 1-diphosphate (R01049, EC 2.7.6.1). Catalysed by ribose-phosphate pyrophosphokinase: prsA (SERP0138).
* D-Lysine <=> 6-Amino-2-oxohexanoate. D-Lysine + 2-Oxo acid <=> 6-Amino-2-oxohexanoate + D-Amino acid (R02851, EC 2.6.1.21). Catalysed by D-alanine transaminase: dat (SERP1309).
* L-Serine <=> O-Acetyl-L-serine. L-Serine + Acetyl-CoA <=> O-Acetyl-L-serine + CoA (R00586, EC 2.3.1.30). Catalysed by serine O-acetyltransferase: cysE (SERP0169).
* Hydrogen sulfide + O-Acetyl-L-serine <=> Acetate + L-Cysteine. O-Acetyl-L-serine + Hydrogen sulfide <=> L-Cysteine + Acetate (R00897, EC 2.5.1.47). Catalysed by cysteine synthase: cysK (SERP0152).
* L-Serine <=> 5,10-Methylenetetrahydromethanopterin. L-Serine + 5,6,7,8-Tetrahydromethanopterin <=> 5,10-Methylenetetrahydromethanopterin + Glycine + H2O (R09099, EC 2.1.2.1). Catalysed by glycine hydroxymethyltransferase: glyA.
* 2-Phospho-D-glycerate <=> 3-Phospho-D-glycerate (R01518, EC 5.4.2.11, 5.4.2.12). Catalysed by 2,3-bisphosphoglycerate-dependent phosphoglycerate mutase: SERP0052, gpm (SERP2007); 2,3-bisphosphoglycerate-independent phosphoglycerate mutase: pgm (SERP0445).
* alpha-D-Glucose 6-phosphate <=> beta-D-Fructose 6-phosphate (R02740, EC 5.3.1.9). Catalysed by glucose-6-phosphate isomerase: pgi.
* 2,3-Dihydroxytoluene <=> 2-Hydroxy-6-keto-2,4-heptadienoate. 2,3-Dihydroxytoluene + Oxygen <=> 2-Hydroxy-6-keto-2,4-heptadienoate (R04089, EC 1.13.11.2). Catalysed by catechol 2,3-dioxygenase: SERP0760, SERP2083.
* D-Gluconic acid <=> 6-Phospho-D-gluconate. ATP + D-Gluconic acid <=> ADP + 6-Phospho-D-gluconate (R01737, EC 2.7.1.12). Catalysed by gluconokinase: gntK (SERP2058).
* L-Aspartate 4-semialdehyde <=> (2S,4S)-4-Hydroxy-2,3,4,5-tetrahydrodipicolinate. L-Aspartate 4-semialdehyde + Pyruvate <=> (2S,4S)-4-Hydroxy-2,3,4,5-tetrahydrodipicolinate + H2O (R10147, EC 4.3.3.7). Catalysed by 4-hydroxy-tetrahydrodipicolinate synthase: dapA (SERP0965).
* Urea <=> HCO3- + Ammonia. Urea + 2 H2O <=> HCO3- + 2 Ammonia (R13420, EC 3.5.1.5). Catalysed by urease subunit alpha: ureC (SERP1871); urease subunit beta: ureB (SERP1870); urease subunit gamma: ureA (SERP1869).
* Ammonia <=> L-Glutamine. ATP + L-Glutamate + Ammonia <=> ADP + Orthophosphate + L-Glutamine (R00253, EC 6.3.1.2). Catalysed by glutamine synthetase: femC (SERP0876).
* 3'-Phosphoadenylyl sulfate <=> Adenylyl sulfate. 3'-Phosphoadenylyl sulfate + H2O <=> Adenylyl sulfate + Orthophosphate (R00508, EC 3.1.3.7). Catalysed by bifunctional oligoribonuclease and PAP phosphatase NrnA: SERP1267.
* O-Succinyl-L-homoserine + Hydrogen sulfide <=> L-Homocysteine + Succinate (R01288, EC 2.5.1.48). Catalysed by cystathionine gamma-synthase: SERP0037.
* Carbamoyl phosphate <=> Ammonia + CO2. ATP + Ammonia + HCO3- <=> ADP + Carbamoyl phosphate + H2O (R00150, EC 2.7.2.2). Catalysed by carbamate kinase: arcC (SERP2352).
* D-Glucose 1-phosphate <=> UDP-glucose. UTP + D-Glucose 1-phosphate <=> Diphosphate + UDP-glucose (R00289, EC 2.7.7.9). Catalysed by UTP--glucose-1-phosphate uridylyltransferase: galU (SERP2056).
* (R)-Lactate <=> Pyruvate. (R)-Lactate + NAD+ <=> Pyruvate + NADH + H+ (R00704, EC 1.1.1.28). Catalysed by D-lactate dehydrogenase: SERP2087, SERP2133.
* Ethanol <=> Acetaldehyde. Ethanol + NAD+ <=> Acetaldehyde + NADH + H+ (R00754, EC 1.1.1.1). Catalysed by alcohol dehydrogenase: SERP2469; acetaldehyde dehydrogenase / alcohol dehydrogenase: SERP0389; alcohol dehydrogenase, propanol-preferring: SERP0257.
* D-Fructose 1-phosphate <=> Glycerone phosphate. D-Fructose 1-phosphate <=> Glycerone phosphate + D-Glyceraldehyde (R02568, EC 4.1.2.13). Catalysed by fructose-bisphosphate aldolase, class I: fdaB; fructose-bisphosphate aldolase, class II: fbaA.
* alpha-D-Glucose <=> beta-D-Glucose (R01602, EC 5.1.3.3). Catalysed by aldose 1-epimerase: galM (SERP1926).
* beta-D-Glucose <=> D-Glucono-1,5-lactone. beta-D-Glucose + NAD+ <=> D-Glucono-1,5-lactone + NADH + H+ (R01520, EC 1.1.1.47). Catalysed by glucose 1-dehydrogenase: gdh (SERP1839).
* beta-D-Glucose <=> D-Glucono-1,5-lactone. beta-D-Glucose + NADP+ <=> D-Glucono-1,5-lactone + NADPH + H+ (R01521, EC 1.1.1.47). Catalysed by glucose 1-dehydrogenase: gdh.
* beta-D-Glucose <=> beta-D-Glucose 6-phosphate. ATP + beta-D-Glucose <=> ADP + beta-D-Glucose 6-phosphate (R01600, EC 2.7.1.2). Catalysed by glucokinase: glk (SERP1112).
* alpha-D-Glucose <=> alpha-D-Glucose 6-phosphate. ATP + alpha-D-Glucose <=> ADP + alpha-D-Glucose 6-phosphate (R01786, EC 2.7.1.2). Catalysed by glucokinase: glk.
* D-Glucose 1-phosphate <=> alpha-D-Glucose 6-phosphate (R00959, EC 5.4.2.2). Catalysed by phosphoglucomutase: SERP2055.
* Butanal <=> Butanoyl-CoA. Butanal + CoA + NAD+ <=> Butanoyl-CoA + NADH + H+ (R01172, EC 1.2.1.10). Catalysed by acetaldehyde dehydrogenase / alcohol dehydrogenase: SERP0389.
* Benzoyl phosphate <=> Benzoate. Benzoyl phosphate + H2O <=> Benzoate + Orthophosphate (R01421, EC 3.6.1.7). Catalysed by acylphosphatase: SERP0974.
* L-Homoserine <=> O-Phospho-L-homoserine. ATP + L-Homoserine <=> ADP + O-Phospho-L-homoserine (R01771, EC 2.7.1.39). Catalysed by homoserine kinase: thrB (SERP0899).
* O-Phospho-L-homoserine <=> L-Threonine. O-Phospho-L-homoserine + H2O <=> L-Threonine + Orthophosphate (R01466, EC 4.2.3.1). Catalysed by threonine synthase: thrC (SERP0898).
* L-Threonine <=> Glycine. L-Threonine <=> Glycine + Acetaldehyde (R00751, EC 4.1.2.48). Catalysed by threonine aldolase: SERP0883.
* L-Homoserine <=> L-Aspartate 4-semialdehyde. L-Homoserine + NAD+ <=> L-Aspartate 4-semialdehyde + NADH + H+ (R01773, EC 1.1.1.3). Catalysed by homoserine dehydrogenase: hom (SERP0897).
* L-Homoserine <=> L-Aspartate 4-semialdehyde. L-Homoserine + NADP+ <=> L-Aspartate 4-semialdehyde + NADPH + H+ (R01775, EC 1.1.1.3). Catalysed by homoserine dehydrogenase: hom.
* L-Homoserine <=> O-Succinyl-L-homoserine. Succinyl-CoA + L-Homoserine <=> CoA + O-Succinyl-L-homoserine (R01777, EC 2.3.1.46). Catalysed by homoserine O-acetyltransferase/O-succinyltransferase: SERP2541.
* (S)-Lactaldehyde <=> (S)-Lactate. (S)-Lactaldehyde + NAD+ + H2O <=> (S)-Lactate + NADH + H+ (R01446, EC 1.2.1.22). Catalysed by lactaldehyde dehydrogenase / glycolaldehyde dehydrogenase: SERP2080.
* (S)-Lactate <=> Pyruvate. (S)-Lactate + NAD+ <=> Pyruvate + NADH + H+ (R00703, EC 1.1.1.27). Catalysed by L-lactate dehydrogenase: ldh (SERP2156).
* N-Succinyl-LL-2,6-diaminoheptanedioate <=> LL-2,6-Diaminoheptanedioate. N-Succinyl-LL-2,6-diaminoheptanedioate + H2O <=> Succinate + LL-2,6-Diaminoheptanedioate (R02734, EC 3.5.1.18). Catalysed by succinyl-diaminopimelate desuccinylase: SERP1310, SERP2253, SERP2364.
* meso-2,6-Diaminoheptanedioate <=> L-Lysine. meso-2,6-Diaminoheptanedioate <=> L-Lysine + CO2 (R00451, EC 4.1.1.20). Catalysed by diaminopimelate decarboxylase: lysA (SERP0970).
* D-Fructose <=> D-Fructose 1-phosphate. Protein N(pi)-phospho-L-histidine + D-Fructose <=> Protein histidine + D-Fructose 1-phosphate (R03232, EC 2.7.1.202). Catalysed by fructose PTS system EIIBC or EIIC component: fruA (SERP0359).
* 2,3,4,5-Tetrahydrodipicolinate <=> (2S,4S)-4-Hydroxy-2,3,4,5-tetrahydrodipicolinate. 2,3,4,5-Tetrahydrodipicolinate + NAD+ + H2O <=> (2S,4S)-4-Hydroxy-2,3,4,5-tetrahydrodipicolinate + NADH + H+ (R04198, EC 1.17.1.8). Catalysed by 4-hydroxy-tetrahydrodipicolinate reductase: dapB (SERP0966).
* 2,3,4,5-Tetrahydrodipicolinate <=> (2S,4S)-4-Hydroxy-2,3,4,5-tetrahydrodipicolinate. 2,3,4,5-Tetrahydrodipicolinate + NADP+ + H2O <=> (2S,4S)-4-Hydroxy-2,3,4,5-tetrahydrodipicolinate + NADPH + H+ (R04199, EC 1.17.1.8). Catalysed by 4-hydroxy-tetrahydrodipicolinate reductase: dapB.
* N-Succinyl-LL-2,6-diaminoheptanedioate <=> N-Succinyl-2-L-amino-6-oxoheptanedioate. N-Succinyl-LL-2,6-diaminoheptanedioate + 2-Oxoglutarate <=> N-Succinyl-2-L-amino-6-oxoheptanedioate + L-Glutamate (R04475, EC 2.6.1.17). Catalysed by acetylornithine/N-succinyldiaminopimelate aminotransferase: argD (SERP1089).
* 3-Sulfocatechol <=> 2-Hydroxymuconate. 3-Sulfocatechol + Oxygen + H2O <=> 2-Hydroxymuconate + Sulfite (R07795, EC 1.13.11.2). Catalysed by catechol 2,3-dioxygenase: SERP0760, SERP2083.
* Chloroacetaldehyde <=> Chloroacetic acid. Chloroacetaldehyde + NAD+ + H2O <=> Chloroacetic acid + NADH + H+ (R05286, EC 1.2.1.3). Catalysed by aldehyde dehydrogenase (NAD+): SERP1729, aldA-2.
* trans-3-Chloro-2-propene-1-ol <=> trans-3-Chloroallyl aldehyde. trans-3-Chloro-2-propene-1-ol + NAD+ <=> trans-3-Chloroallyl aldehyde + NADH + H+ (R05233, EC 1.1.1.1). Catalysed by alcohol dehydrogenase: SERP2469; acetaldehyde dehydrogenase / alcohol dehydrogenase: SERP0389; alcohol dehydrogenase, propanol-preferring: SERP0257.
* trans-3-Chloroallyl aldehyde <=> trans-3-Chloroacrylic acid. trans-3-Chloroallyl aldehyde + H2O <=> trans-3-Chloroacrylic acid + 2 H+ (R05237, EC 1.2.1.3). Catalysed by aldehyde dehydrogenase (NAD+): SERP1729, aldA-2.
* cis-3-Chloro-2-propene-1-ol <=> cis-3-Chloroallyl aldehyde. cis-3-Chloro-2-propene-1-ol + NAD+ <=> cis-3-Chloroallyl aldehyde + NADH + H+ (R05234, EC 1.1.1.1). Catalysed by alcohol dehydrogenase: SERP2469; acetaldehyde dehydrogenase / alcohol dehydrogenase: SERP0389; alcohol dehydrogenase, propanol-preferring: SERP0257.
* cis-3-Chloroallyl aldehyde <=> cis-3-Chloroacrylic acid. cis-3-Chloroallyl aldehyde + H2O <=> cis-3-Chloroacrylic acid + 2 H+ (R05238, EC 1.2.1.3). Catalysed by aldehyde dehydrogenase (NAD+): SERP1729, aldA-2.
* 3-Vinylcatechol <=> 2-Hydroxy-6-oxoocta-2,4,7-trienoate. 3-Vinylcatechol + Oxygen <=> 2-Hydroxy-6-oxoocta-2,4,7-trienoate (R05404, EC 1.13.11.2). Catalysed by catechol 2,3-dioxygenase: SERP0760, SERP2083.
* 4-Chlorocatechol <=> 5-Chloro-2-hydroxymuconic semialdehyde. 4-Chlorocatechol + Oxygen <=> 5-Chloro-2-hydroxymuconic semialdehyde (R05406, EC 1.13.11.2). Catalysed by catechol 2,3-dioxygenase: SERP0760, SERP2083.
* 1-Hydroxymethylnaphthalene <=> 1-Naphthaldehyde. 1-Hydroxymethylnaphthalene + NAD+ <=> 1-Naphthaldehyde + NADH + H+ (R06917, EC 1.1.1.1). Catalysed by alcohol dehydrogenase: SERP2469; acetaldehyde dehydrogenase / alcohol dehydrogenase: SERP0389; alcohol dehydrogenase, propanol-preferring: SERP0257.
* (2-Naphthyl)methanol <=> 2-Naphthaldehyde. (2-Naphthyl)methanol + NAD+ <=> 2-Naphthaldehyde + NADH + H+ (R06927, EC 1.1.1.1). Catalysed by alcohol dehydrogenase: SERP2469; acetaldehyde dehydrogenase / alcohol dehydrogenase: SERP0389; alcohol dehydrogenase, propanol-preferring: SERP0257.

This pathway is Microbial metabolism in diverse environments - Staphylococcus epidermidis RP62A (MRSE).
KEGG pathway ser01120
Class: Pathway map

Modules complete in this genome
* Formaldehyde assimilation, ribulose monophosphate pathway (M00345)
* Pentose phosphate pathway (Pentose phosphate cycle) (M00004)
* Pentose phosphate pathway, oxidative phase, glucose-6P => ribulose-5P (M00006)
* Pentose phosphate pathway, non-oxidative phase, fructose-6P => ribose-5P (M00007)
* Assimilatory sulfate reduction, sulfate => H2S (M00176)
* Phosphate acetyltransferase-acetate kinase pathway, acetyl-CoA => acetate (M00579)
* Pentose phosphate pathway, archaea, fructose-6P => ribose-5P (M00580)
